One subsystem of Path2Models BMID000000142075, a genome-scale metabolic model of Mycoplasma wenyonii (strain Massachusetts): 2 reactions and 1 gene.
The model assigns no subsystems; reactions are grouped by the KEGG pathway of their KEGG reaction, so a group may be only a fragment of its pathway. Arrows are two-way because the pipeline did not curate directions.

reaction | equation | compartment | EC | gene rule | PMID
sn-glycerol-3-phosphate phosphohydrolase | H2O + sn-glycerol 3-phosphate(2-) ⇌ alditol + phosphate | intracellular | 3.1.3.21 | WEN_02745 | -
ATP:glycerol 3-phosphotransferase | H(+) + sn-glycerol 3-phosphate(2-) + ADP ⇌ ATP + alditol | intracellular | 2.7.1.30 | WEN_02745 | -

Subsystem: Glycerolipid metabolism